One subsystem of ecModel_batch (SysBioChalmers/EnzymeConstrained_humanModels), a genome-scale metabolic model of Homo sapiens: 130 reactions and 53 genes.

reaction | equation | compartment | EC | gene rule | PMID
(arm) | glucosylceramide pool + H2O → pmet_HMR_0787 | lysosome | - | GBA1 or SAPCD1 | -
(No1) | 7.9365e-06 prot_P04062 [extracellular] + pmet_HMR_0787 [lysosome] → ceramide pool [lysosome] + glucose [lysosome] | several | - | GBA1 | -
(No2) | pmet_HMR_0787 [lysosome] + 7.9365e-06 prot_Q5SSQ6 [extracellular] → ceramide pool [lysosome] + glucose [lysosome] | several | - | SAPCD1 | -
(No1) | dehydroepiandrosterone sulfate [cytosol] + H2O [cytosol] + 4.2867e-05 prot_P08842 [extracellular] → dehydroepiandrosterone [cytosol] + H+ [cytosol] + sulfate [cytosol] | several | - | STS | -
(arm) | H2O + SM pool → pmet_HMR_0797 | lysosome | - | SMPD3 or SMPD2 or SMPD4 or SMPD1 | -
(No1) | 6.193e-07 prot_Q9NY59 [extracellular] + pmet_HMR_0797 [lysosome] → ceramide pool [lysosome] + H+ [lysosome] + phosphocholine [lysosome] | several | - | SMPD3 | -
(No2) | 6.193e-07 prot_O60906 [extracellular] + pmet_HMR_0797 [lysosome] → ceramide pool [lysosome] + H+ [lysosome] + phosphocholine [lysosome] | several | - | SMPD2 | -
(No3) | 6.193e-07 prot_Q9NXE4 [extracellular] + pmet_HMR_0797 [lysosome] → ceramide pool [lysosome] + H+ [lysosome] + phosphocholine [lysosome] | several | - | SMPD4 | -
(No4) | 6.193e-07 prot_P17405 [extracellular] + pmet_HMR_0797 [lysosome] → ceramide pool [lysosome] + H+ [lysosome] + phosphocholine [lysosome] | several | - | SMPD1 | -
(arm) | globoside + H2O → pmet_HMR_0808 | lysosome | - | HEXB or HEXD or HEXA | -
(No1) | 2.0032e-07 prot_P07686 [extracellular] + pmet_HMR_0808 [lysosome] → globotriaosylceramide [lysosome] + N-acetylgalactosamine [lysosome] | several | - | HEXB | -
(arm) | globotriaosylceramide + H2O → pmet_HMR_0804 | lysosome | - | HEXB or HEXD or HEXA | -
(No1) | 2.0032e-07 prot_P07686 [extracellular] + pmet_HMR_0804 [lysosome] → galactose [lysosome] + LacCer pool [lysosome] | several | - | HEXB | -
(No2) | 2.0032e-07 prot_Q8WVB3 [extracellular] + pmet_HMR_0804 [lysosome] → galactose [lysosome] + LacCer pool [lysosome] | several | - | HEXD | -
(No3) | 2.0032e-07 prot_P06865 [extracellular] + pmet_HMR_0804 [lysosome] → galactose [lysosome] + LacCer pool [lysosome] | several | - | HEXA | -
(No2) | 2.0032e-07 prot_Q8WVB3 [extracellular] + pmet_HMR_0808 [lysosome] → globotriaosylceramide [lysosome] + N-acetylgalactosamine [lysosome] | several | - | HEXD | -
(No3) | 2.0032e-07 prot_P06865 [extracellular] + pmet_HMR_0808 [lysosome] → globotriaosylceramide [lysosome] + N-acetylgalactosamine [lysosome] | several | - | HEXA | -
(No1) | GM1 [lysosome] + H2O [lysosome] + 1.6276e-06 prot_P16278 [extracellular] + 1.6276e-06 prot_Q6UWU2 [extracellular] + 1.6276e-06 prot_P09848 [extracellular] + 1.6276e-06 prot_Q6ZT21 [extracellular] → galactose [lysosome] + GM2 [lysosome] | several | - | LCT and GLB1L and GLB1 and TMPPE | -
HMR 0835 | GM2 + GM2A → GM2A-GM2 | lysosome | - | GM2A | -
(arm) | GM2A-GM2 + H2O → pmet_HMR_0836 | lysosome | - | HEXB or HEXD or HEXA | -
(No1) | 2.0032e-07 prot_P07686 [extracellular] + pmet_HMR_0836 [lysosome] → GM2A [lysosome] + GM3 [lysosome] + N-acetylgalactosamine [lysosome] | several | - | HEXB | -
(arm) | GM3 + H2O → pmet_HMR_0826 | lysosome | - | NEU3 or NEU1 | -
(No1) | 1.2077e-05 prot_Q9UQ49 [extracellular] + pmet_HMR_0826 [lysosome] → LacCer pool [lysosome] + N-acetylneuraminate [lysosome] | several | - | NEU3 | -
(No2) | 1.2077e-05 prot_Q99519 [extracellular] + pmet_HMR_0826 [lysosome] → LacCer pool [lysosome] + N-acetylneuraminate [lysosome] | several | - | NEU1 | -
(No2) | 2.0032e-07 prot_Q8WVB3 [extracellular] + pmet_HMR_0836 [lysosome] → GM2A [lysosome] + GM3 [lysosome] + N-acetylgalactosamine [lysosome] | several | - | HEXD | -
(No3) | 2.0032e-07 prot_P06865 [extracellular] + pmet_HMR_0836 [lysosome] → GM2A [lysosome] + GM3 [lysosome] + N-acetylgalactosamine [lysosome] | several | - | HEXA | -
(No1) | H2O [lysosome] + psychosine [lysosome] + 0.00018275 prot_P54803 [extracellular] → galactose [lysosome] + sphingosine [lysosome] | several | - | GALC | -
(No1) | ceramide pool [cytosol] + UDP-galactose [cytosol] + 0.015246 prot_Q16880 [extracellular] → D-galactosyl-N-acylsphingosine [cytosol] + H+ [cytosol] + UDP [cytosol] | several | - | UGT8 | -
(arm) | D-galactosyl-N-acylsphingosine + UDP-galactose → pmet_HMR_0924 | cytosol | - | GLT8D1 or B4GALT7 or PIGV or PIGB or POMGNT1 or B4GALT1 or UGGT2 or GALNT7 or B4GALT2 or PIGZ or B4GALT4 or STT3A or UGGT1 or B4GALNT3 or PIGM or OGT or B4GALT5 or B4GALT3 or B3GALNT2 or POGLUT1 or STT3B or B3GNT2 or POFUT3 or QTGAL or B3GNT4 or B3GNT5 or FUT7 or B3GLCT or ENSG00000189366 or FUT4 or POFUT4 or B3GNT9 | -
(No1) | 5.4616e-08 prot_Q68CQ7 [extracellular] + pmet_HMR_0924 [cytosol] → digalactosylceramide [cytosol] + H+ [cytosol] + UDP [cytosol] | several | - | GLT8D1 | -
(No2) | 5.4616e-08 prot_Q9UBV7 [extracellular] + pmet_HMR_0924 [cytosol] → digalactosylceramide [cytosol] + H+ [cytosol] + UDP [cytosol] | several | - | B4GALT7 | -
(No3) | 5.4616e-08 prot_Q9NUD9 [extracellular] + pmet_HMR_0924 [cytosol] → digalactosylceramide [cytosol] + H+ [cytosol] + UDP [cytosol] | several | - | PIGV | -
(No4) | 5.4616e-08 prot_Q92521 [extracellular] + pmet_HMR_0924 [cytosol] → digalactosylceramide [cytosol] + H+ [cytosol] + UDP [cytosol] | several | - | PIGB | -
(No5) | 5.4616e-08 prot_Q8WZA1 [extracellular] + pmet_HMR_0924 [cytosol] → digalactosylceramide [cytosol] + H+ [cytosol] + UDP [cytosol] | several | - | POMGNT1 | -
(No6) | 5.4616e-08 prot_P15291 [extracellular] + pmet_HMR_0924 [cytosol] → digalactosylceramide [cytosol] + H+ [cytosol] + UDP [cytosol] | several | - | B4GALT1 | -
(No7) | 5.4616e-08 prot_Q9NYU1 [extracellular] + pmet_HMR_0924 [cytosol] → digalactosylceramide [cytosol] + H+ [cytosol] + UDP [cytosol] | several | - | UGGT2 | -
(No8) | 5.4616e-08 prot_Q86SF2 [extracellular] + pmet_HMR_0924 [cytosol] → digalactosylceramide [cytosol] + H+ [cytosol] + UDP [cytosol] | several | - | GALNT7 | -
(No9) | 5.4616e-08 prot_O60909 [extracellular] + pmet_HMR_0924 [cytosol] → digalactosylceramide [cytosol] + H+ [cytosol] + UDP [cytosol] | several | - | B4GALT2 | -
(No10) | 5.4616e-08 prot_Q86VD9 [extracellular] + pmet_HMR_0924 [cytosol] → digalactosylceramide [cytosol] + H+ [cytosol] + UDP [cytosol] | several | - | PIGZ | -
(No11) | 7.716e-05 prot_O60513 [extracellular] + pmet_HMR_0924 [cytosol] → digalactosylceramide [cytosol] + H+ [cytosol] + UDP [cytosol] | several | - | B4GALT4 | -
(No12) | 0.024172 prot_P46977 [extracellular] + pmet_HMR_0924 [cytosol] → digalactosylceramide [cytosol] + H+ [cytosol] + UDP [cytosol] | several | - | STT3A | -
(No13) | 5.4616e-08 prot_Q9NYU2 [extracellular] + pmet_HMR_0924 [cytosol] → digalactosylceramide [cytosol] + H+ [cytosol] + UDP [cytosol] | several | - | UGGT1 | -
(No14) | 5.4616e-08 prot_Q6L9W6 [extracellular] + pmet_HMR_0924 [cytosol] → digalactosylceramide [cytosol] + H+ [cytosol] + UDP [cytosol] | several | - | B4GALNT3 | -
(No15) | 5.4616e-08 prot_Q9H3S5 [extracellular] + pmet_HMR_0924 [cytosol] → digalactosylceramide [cytosol] + H+ [cytosol] + UDP [cytosol] | several | - | PIGM | -
(No16) | 0.00011201 prot_O15294 [extracellular] + pmet_HMR_0924 [cytosol] → digalactosylceramide [cytosol] + H+ [cytosol] + UDP [cytosol] | several | - | OGT | -
(No17) | 5.4616e-08 prot_O43286 [extracellular] + pmet_HMR_0924 [cytosol] → digalactosylceramide [cytosol] + H+ [cytosol] + UDP [cytosol] | several | - | B4GALT5 | -
(No18) | 5.4616e-08 prot_O60512 [extracellular] + pmet_HMR_0924 [cytosol] → digalactosylceramide [cytosol] + H+ [cytosol] + UDP [cytosol] | several | - | B4GALT3 | -
(No19) | 5.4616e-08 prot_Q8NCR0 [extracellular] + pmet_HMR_0924 [cytosol] → digalactosylceramide [cytosol] + H+ [cytosol] + UDP [cytosol] | several | - | B3GALNT2 | -
(No20) | 0.0076523 prot_Q8NBL1 [extracellular] + pmet_HMR_0924 [cytosol] → digalactosylceramide [cytosol] + H+ [cytosol] + UDP [cytosol] | several | - | POGLUT1 | -
(No21) | 0.024172 prot_Q8TCJ2 [extracellular] + pmet_HMR_0924 [cytosol] → digalactosylceramide [cytosol] + H+ [cytosol] + UDP [cytosol] | several | - | STT3B | -
(No22) | 0.0015694 prot_Q9NY97 [extracellular] + pmet_HMR_0924 [cytosol] → digalactosylceramide [cytosol] + H+ [cytosol] + UDP [cytosol] | several | - | B3GNT2 | -
(No23) | 5.4616e-08 prot_Q6P4F1 [extracellular] + pmet_HMR_0924 [cytosol] → digalactosylceramide [cytosol] + H+ [cytosol] + UDP [cytosol] | several | - | POFUT3 | -
(No24) | 5.4616e-08 prot_Q67FW5 [extracellular] + pmet_HMR_0924 [cytosol] → digalactosylceramide [cytosol] + H+ [cytosol] + UDP [cytosol] | several | - | QTGAL | -
(No25) | 0.0015694 prot_Q9C0J1 [extracellular] + pmet_HMR_0924 [cytosol] → digalactosylceramide [cytosol] + H+ [cytosol] + UDP [cytosol] | several | - | B3GNT4 | -
(No26) | 5.4616e-08 prot_Q9BYG0 [extracellular] + pmet_HMR_0924 [cytosol] → digalactosylceramide [cytosol] + H+ [cytosol] + UDP [cytosol] | several | - | B3GNT5 | -
(No27) | 5.4616e-08 prot_Q11130 [extracellular] + pmet_HMR_0924 [cytosol] → digalactosylceramide [cytosol] + H+ [cytosol] + UDP [cytosol] | several | - | FUT7 | -
(No28) | 5.4616e-08 prot_Q6Y288 [extracellular] + pmet_HMR_0924 [cytosol] → digalactosylceramide [cytosol] + H+ [cytosol] + UDP [cytosol] | several | - | B3GLCT | -
(No29) | 5.4616e-08 prot_Q6GMV1 [extracellular] + pmet_HMR_0924 [cytosol] → digalactosylceramide [cytosol] + H+ [cytosol] + UDP [cytosol] | several | - | ENSG00000189366 | -
(No30) | 5.4616e-08 prot_P22083 [extracellular] + pmet_HMR_0924 [cytosol] → digalactosylceramide [cytosol] + H+ [cytosol] + UDP [cytosol] | several | - | FUT4 | -
(No31) | 5.4616e-08 prot_Q495W5 [extracellular] + pmet_HMR_0924 [cytosol] → digalactosylceramide [cytosol] + H+ [cytosol] + UDP [cytosol] | several | - | POFUT4 | -
(No32) | 5.4616e-08 prot_Q6UX72 [extracellular] + pmet_HMR_0924 [cytosol] → digalactosylceramide [cytosol] + H+ [cytosol] + UDP [cytosol] | several | - | B3GNT9 | -
(arm) | D-galactosyl-N-acylsphingosine + UDP-galactose → pmet_HMR_0925 | Golgi apparatus | - | GLT8D1 or B4GALT7 or PIGV or PIGB or POMGNT1 or B4GALT1 or UGGT2 or GALNT7 or B4GALT2 or PIGZ or B4GALT4 or STT3A or UGGT1 or B4GALNT3 or PIGM or OGT or B4GALT5 or B4GALT3 or B3GALNT2 or POGLUT1 or STT3B or B3GNT2 or POFUT3 or QTGAL or B3GNT4 or B3GNT5 or FUT7 or B3GLCT or ENSG00000189366 or FUT4 or POFUT4 or B3GNT9 | -
(No1) | 5.4616e-08 prot_Q68CQ7 [extracellular] + pmet_HMR_0925 [Golgi apparatus] → digalactosylceramide [Golgi apparatus] + H+ [Golgi apparatus] + UDP [Golgi apparatus] | several | - | GLT8D1 | -
(No2) | 5.4616e-08 prot_Q9UBV7 [extracellular] + pmet_HMR_0925 [Golgi apparatus] → digalactosylceramide [Golgi apparatus] + H+ [Golgi apparatus] + UDP [Golgi apparatus] | several | - | B4GALT7 | -
(No3) | 5.4616e-08 prot_Q9NUD9 [extracellular] + pmet_HMR_0925 [Golgi apparatus] → digalactosylceramide [Golgi apparatus] + H+ [Golgi apparatus] + UDP [Golgi apparatus] | several | - | PIGV | -
(No4) | 5.4616e-08 prot_Q92521 [extracellular] + pmet_HMR_0925 [Golgi apparatus] → digalactosylceramide [Golgi apparatus] + H+ [Golgi apparatus] + UDP [Golgi apparatus] | several | - | PIGB | -
(No5) | 5.4616e-08 prot_Q8WZA1 [extracellular] + pmet_HMR_0925 [Golgi apparatus] → digalactosylceramide [Golgi apparatus] + H+ [Golgi apparatus] + UDP [Golgi apparatus] | several | - | POMGNT1 | -
(No6) | 5.4616e-08 prot_P15291 [extracellular] + pmet_HMR_0925 [Golgi apparatus] → digalactosylceramide [Golgi apparatus] + H+ [Golgi apparatus] + UDP [Golgi apparatus] | several | - | B4GALT1 | -
(No7) | 5.4616e-08 prot_Q9NYU1 [extracellular] + pmet_HMR_0925 [Golgi apparatus] → digalactosylceramide [Golgi apparatus] + H+ [Golgi apparatus] + UDP [Golgi apparatus] | several | - | UGGT2 | -
(No8) | 5.4616e-08 prot_Q86SF2 [extracellular] + pmet_HMR_0925 [Golgi apparatus] → digalactosylceramide [Golgi apparatus] + H+ [Golgi apparatus] + UDP [Golgi apparatus] | several | - | GALNT7 | -
(No9) | 5.4616e-08 prot_O60909 [extracellular] + pmet_HMR_0925 [Golgi apparatus] → digalactosylceramide [Golgi apparatus] + H+ [Golgi apparatus] + UDP [Golgi apparatus] | several | - | B4GALT2 | -
(No10) | 5.4616e-08 prot_Q86VD9 [extracellular] + pmet_HMR_0925 [Golgi apparatus] → digalactosylceramide [Golgi apparatus] + H+ [Golgi apparatus] + UDP [Golgi apparatus] | several | - | PIGZ | -
(No11) | 7.716e-05 prot_O60513 [extracellular] + pmet_HMR_0925 [Golgi apparatus] → digalactosylceramide [Golgi apparatus] + H+ [Golgi apparatus] + UDP [Golgi apparatus] | several | - | B4GALT4 | -
(No12) | 0.024172 prot_P46977 [extracellular] + pmet_HMR_0925 [Golgi apparatus] → digalactosylceramide [Golgi apparatus] + H+ [Golgi apparatus] + UDP [Golgi apparatus] | several | - | STT3A | -
(No13) | 5.4616e-08 prot_Q9NYU2 [extracellular] + pmet_HMR_0925 [Golgi apparatus] → digalactosylceramide [Golgi apparatus] + H+ [Golgi apparatus] + UDP [Golgi apparatus] | several | - | UGGT1 | -
(No14) | 5.4616e-08 prot_Q6L9W6 [extracellular] + pmet_HMR_0925 [Golgi apparatus] → digalactosylceramide [Golgi apparatus] + H+ [Golgi apparatus] + UDP [Golgi apparatus] | several | - | B4GALNT3 | -
(No15) | 5.4616e-08 prot_Q9H3S5 [extracellular] + pmet_HMR_0925 [Golgi apparatus] → digalactosylceramide [Golgi apparatus] + H+ [Golgi apparatus] + UDP [Golgi apparatus] | several | - | PIGM | -
(No16) | 0.00011201 prot_O15294 [extracellular] + pmet_HMR_0925 [Golgi apparatus] → digalactosylceramide [Golgi apparatus] + H+ [Golgi apparatus] + UDP [Golgi apparatus] | several | - | OGT | -
(No17) | 5.4616e-08 prot_O43286 [extracellular] + pmet_HMR_0925 [Golgi apparatus] → digalactosylceramide [Golgi apparatus] + H+ [Golgi apparatus] + UDP [Golgi apparatus] | several | - | B4GALT5 | -
(No18) | 5.4616e-08 prot_O60512 [extracellular] + pmet_HMR_0925 [Golgi apparatus] → digalactosylceramide [Golgi apparatus] + H+ [Golgi apparatus] + UDP [Golgi apparatus] | several | - | B4GALT3 | -
(No19) | 5.4616e-08 prot_Q8NCR0 [extracellular] + pmet_HMR_0925 [Golgi apparatus] → digalactosylceramide [Golgi apparatus] + H+ [Golgi apparatus] + UDP [Golgi apparatus] | several | - | B3GALNT2 | -
(No20) | 0.0076523 prot_Q8NBL1 [extracellular] + pmet_HMR_0925 [Golgi apparatus] → digalactosylceramide [Golgi apparatus] + H+ [Golgi apparatus] + UDP [Golgi apparatus] | several | - | POGLUT1 | -
(No21) | 0.024172 prot_Q8TCJ2 [extracellular] + pmet_HMR_0925 [Golgi apparatus] → digalactosylceramide [Golgi apparatus] + H+ [Golgi apparatus] + UDP [Golgi apparatus] | several | - | STT3B | -
(No22) | 0.0015694 prot_Q9NY97 [extracellular] + pmet_HMR_0925 [Golgi apparatus] → digalactosylceramide [Golgi apparatus] + H+ [Golgi apparatus] + UDP [Golgi apparatus] | several | - | B3GNT2 | -
(No23) | 5.4616e-08 prot_Q6P4F1 [extracellular] + pmet_HMR_0925 [Golgi apparatus] → digalactosylceramide [Golgi apparatus] + H+ [Golgi apparatus] + UDP [Golgi apparatus] | several | - | POFUT3 | -
(No24) | 5.4616e-08 prot_Q67FW5 [extracellular] + pmet_HMR_0925 [Golgi apparatus] → digalactosylceramide [Golgi apparatus] + H+ [Golgi apparatus] + UDP [Golgi apparatus] | several | - | QTGAL | -
(No25) | 0.0015694 prot_Q9C0J1 [extracellular] + pmet_HMR_0925 [Golgi apparatus] → digalactosylceramide [Golgi apparatus] + H+ [Golgi apparatus] + UDP [Golgi apparatus] | several | - | B3GNT4 | -
(No26) | 5.4616e-08 prot_Q9BYG0 [extracellular] + pmet_HMR_0925 [Golgi apparatus] → digalactosylceramide [Golgi apparatus] + H+ [Golgi apparatus] + UDP [Golgi apparatus] | several | - | B3GNT5 | -
(No27) | 5.4616e-08 prot_Q11130 [extracellular] + pmet_HMR_0925 [Golgi apparatus] → digalactosylceramide [Golgi apparatus] + H+ [Golgi apparatus] + UDP [Golgi apparatus] | several | - | FUT7 | -
(No28) | 5.4616e-08 prot_Q6Y288 [extracellular] + pmet_HMR_0925 [Golgi apparatus] → digalactosylceramide [Golgi apparatus] + H+ [Golgi apparatus] + UDP [Golgi apparatus] | several | - | B3GLCT | -
(No29) | 5.4616e-08 prot_Q6GMV1 [extracellular] + pmet_HMR_0925 [Golgi apparatus] → digalactosylceramide [Golgi apparatus] + H+ [Golgi apparatus] + UDP [Golgi apparatus] | several | - | ENSG00000189366 | -
(No30) | 5.4616e-08 prot_P22083 [extracellular] + pmet_HMR_0925 [Golgi apparatus] → digalactosylceramide [Golgi apparatus] + H+ [Golgi apparatus] + UDP [Golgi apparatus] | several | - | FUT4 | -
(No31) | 5.4616e-08 prot_Q495W5 [extracellular] + pmet_HMR_0925 [Golgi apparatus] → digalactosylceramide [Golgi apparatus] + H+ [Golgi apparatus] + UDP [Golgi apparatus] | several | - | POFUT4 | -
(No32) | 5.4616e-08 prot_Q6UX72 [extracellular] + pmet_HMR_0925 [Golgi apparatus] → digalactosylceramide [Golgi apparatus] + H+ [Golgi apparatus] + UDP [Golgi apparatus] | several | - | B3GNT9 | -
(arm) | glucosylceramide pool + UDP-galactose → pmet_HMR_0926 | cytosol | - | GLT8D1 or B4GALT7 or PIGV or PIGB or POMGNT1 or B4GALT1 or UGGT2 or GALNT7 or B4GALT2 or PIGZ or B4GALT4 or STT3A or UGGT1 or B4GALNT3 or PIGM or OGT or B4GALT5 or B4GALT3 or B3GALNT2 or POGLUT1 or STT3B or B3GNT2 or POFUT3 or QTGAL or B3GNT4 or B3GNT5 or FUT7 or B3GLCT or ENSG00000189366 or FUT4 or POFUT4 or B3GNT9 | -
(No1) | 5.4616e-08 prot_Q68CQ7 [extracellular] + pmet_HMR_0926 [cytosol] → H+ [cytosol] + LacCer pool [cytosol] + UDP [cytosol] | several | - | GLT8D1 | -
(No2) | 5.4616e-08 prot_Q9UBV7 [extracellular] + pmet_HMR_0926 [cytosol] → H+ [cytosol] + LacCer pool [cytosol] + UDP [cytosol] | several | - | B4GALT7 | -
(No3) | 5.4616e-08 prot_Q9NUD9 [extracellular] + pmet_HMR_0926 [cytosol] → H+ [cytosol] + LacCer pool [cytosol] + UDP [cytosol] | several | - | PIGV | -
(No4) | 5.4616e-08 prot_Q92521 [extracellular] + pmet_HMR_0926 [cytosol] → H+ [cytosol] + LacCer pool [cytosol] + UDP [cytosol] | several | - | PIGB | -
(No5) | 5.4616e-08 prot_Q8WZA1 [extracellular] + pmet_HMR_0926 [cytosol] → H+ [cytosol] + LacCer pool [cytosol] + UDP [cytosol] | several | - | POMGNT1 | -
(No6) | 5.4616e-08 prot_P15291 [extracellular] + pmet_HMR_0926 [cytosol] → H+ [cytosol] + LacCer pool [cytosol] + UDP [cytosol] | several | - | B4GALT1 | -
(No7) | 5.4616e-08 prot_Q9NYU1 [extracellular] + pmet_HMR_0926 [cytosol] → H+ [cytosol] + LacCer pool [cytosol] + UDP [cytosol] | several | - | UGGT2 | -
(No8) | 5.4616e-08 prot_Q86SF2 [extracellular] + pmet_HMR_0926 [cytosol] → H+ [cytosol] + LacCer pool [cytosol] + UDP [cytosol] | several | - | GALNT7 | -
(No9) | 5.4616e-08 prot_O60909 [extracellular] + pmet_HMR_0926 [cytosol] → H+ [cytosol] + LacCer pool [cytosol] + UDP [cytosol] | several | - | B4GALT2 | -
(No10) | 5.4616e-08 prot_Q86VD9 [extracellular] + pmet_HMR_0926 [cytosol] → H+ [cytosol] + LacCer pool [cytosol] + UDP [cytosol] | several | - | PIGZ | -
(No11) | 7.716e-05 prot_O60513 [extracellular] + pmet_HMR_0926 [cytosol] → H+ [cytosol] + LacCer pool [cytosol] + UDP [cytosol] | several | - | B4GALT4 | -
(No12) | 0.024172 prot_P46977 [extracellular] + pmet_HMR_0926 [cytosol] → H+ [cytosol] + LacCer pool [cytosol] + UDP [cytosol] | several | - | STT3A | -
(No13) | 5.4616e-08 prot_Q9NYU2 [extracellular] + pmet_HMR_0926 [cytosol] → H+ [cytosol] + LacCer pool [cytosol] + UDP [cytosol] | several | - | UGGT1 | -
(No14) | 5.4616e-08 prot_Q6L9W6 [extracellular] + pmet_HMR_0926 [cytosol] → H+ [cytosol] + LacCer pool [cytosol] + UDP [cytosol] | several | - | B4GALNT3 | -
(No15) | 5.4616e-08 prot_Q9H3S5 [extracellular] + pmet_HMR_0926 [cytosol] → H+ [cytosol] + LacCer pool [cytosol] + UDP [cytosol] | several | - | PIGM | -
(No16) | 0.00011201 prot_O15294 [extracellular] + pmet_HMR_0926 [cytosol] → H+ [cytosol] + LacCer pool [cytosol] + UDP [cytosol] | several | - | OGT | -
(No17) | 5.4616e-08 prot_O43286 [extracellular] + pmet_HMR_0926 [cytosol] → H+ [cytosol] + LacCer pool [cytosol] + UDP [cytosol] | several | - | B4GALT5 | -
(No18) | 5.4616e-08 prot_O60512 [extracellular] + pmet_HMR_0926 [cytosol] → H+ [cytosol] + LacCer pool [cytosol] + UDP [cytosol] | several | - | B4GALT3 | -
(No19) | 5.4616e-08 prot_Q8NCR0 [extracellular] + pmet_HMR_0926 [cytosol] → H+ [cytosol] + LacCer pool [cytosol] + UDP [cytosol] | several | - | B3GALNT2 | -
(No20) | 0.0076523 prot_Q8NBL1 [extracellular] + pmet_HMR_0926 [cytosol] → H+ [cytosol] + LacCer pool [cytosol] + UDP [cytosol] | several | - | POGLUT1 | -
(No21) | 0.024172 prot_Q8TCJ2 [extracellular] + pmet_HMR_0926 [cytosol] → H+ [cytosol] + LacCer pool [cytosol] + UDP [cytosol] | several | - | STT3B | -
(No22) | 0.0015694 prot_Q9NY97 [extracellular] + pmet_HMR_0926 [cytosol] → H+ [cytosol] + LacCer pool [cytosol] + UDP [cytosol] | several | - | B3GNT2 | -
(No23) | 5.4616e-08 prot_Q6P4F1 [extracellular] + pmet_HMR_0926 [cytosol] → H+ [cytosol] + LacCer pool [cytosol] + UDP [cytosol] | several | - | POFUT3 | -
(No24) | 5.4616e-08 prot_Q67FW5 [extracellular] + pmet_HMR_0926 [cytosol] → H+ [cytosol] + LacCer pool [cytosol] + UDP [cytosol] | several | - | QTGAL | -
(No25) | 0.0015694 prot_Q9C0J1 [extracellular] + pmet_HMR_0926 [cytosol] → H+ [cytosol] + LacCer pool [cytosol] + UDP [cytosol] | several | - | B3GNT4 | -
(No26) | 5.4616e-08 prot_Q9BYG0 [extracellular] + pmet_HMR_0926 [cytosol] → H+ [cytosol] + LacCer pool [cytosol] + UDP [cytosol] | several | - | B3GNT5 | -
(No27) | 5.4616e-08 prot_Q11130 [extracellular] + pmet_HMR_0926 [cytosol] → H+ [cytosol] + LacCer pool [cytosol] + UDP [cytosol] | several | - | FUT7 | -
(No28) | 5.4616e-08 prot_Q6Y288 [extracellular] + pmet_HMR_0926 [cytosol] → H+ [cytosol] + LacCer pool [cytosol] + UDP [cytosol] | several | - | B3GLCT | -
(No29) | 5.4616e-08 prot_Q6GMV1 [extracellular] + pmet_HMR_0926 [cytosol] → H+ [cytosol] + LacCer pool [cytosol] + UDP [cytosol] | several | - | ENSG00000189366 | -
(No30) | 5.4616e-08 prot_P22083 [extracellular] + pmet_HMR_0926 [cytosol] → H+ [cytosol] + LacCer pool [cytosol] + UDP [cytosol] | several | - | FUT4 | -
(No31) | 5.4616e-08 prot_Q495W5 [extracellular] + pmet_HMR_0926 [cytosol] → H+ [cytosol] + LacCer pool [cytosol] + UDP [cytosol] | several | - | POFUT4 | -
(No32) | 5.4616e-08 prot_Q6UX72 [extracellular] + pmet_HMR_0926 [cytosol] → H+ [cytosol] + LacCer pool [cytosol] + UDP [cytosol] | several | - | B3GNT9 | -
(No1) | H2O [lysosome] + sulfatide [lysosome] + 1.6534e-05 prot_P15289 [extracellular] → D-galactosyl-N-acylsphingosine [lysosome] + H+ [lysosome] + sulfate [lysosome] | several | - | ARSA | -
(No1) | D-galactosyl-N-acylsphingosine [lysosome] + PAPS [lysosome] + 0.0002572 prot_Q99999 [extracellular] → H+ [lysosome] + PAP [lysosome] + sulfatide [lysosome] | several | - | GAL3ST1 | -
(No1) | D-galactosyl-N-acylsphingosine [lysosome] + H2O [lysosome] + 0.00018275 prot_P54803 [extracellular] → ceramide pool [lysosome] + glucose [lysosome] | several | - | GALC | -

Genes: GM2A, GBA1, SAPCD1, ARSA, GAL3ST1, GALC, STS, SMPD3, SMPD2, SMPD4, SMPD1, HEXB, HEXD, HEXA, NEU3, NEU1, LCT, GLB1L, GLB1, TMPPE, UGT8, GLT8D1, B4GALT7, PIGV, PIGB, POMGNT1, B4GALT1, UGGT2, GALNT7, B4GALT2, PIGZ, B4GALT4, STT3A, UGGT1, B4GALNT3, PIGM, OGT, B4GALT5, B4GALT3, B3GALNT2, POGLUT1, STT3B, B3GNT2, POFUT3, QTGAL, B3GNT4, B3GNT5, FUT7, B3GLCT, ENSG00000189366, FUT4, POFUT4, B3GNT9

Subsystem: Glycosphingolipid metabolism